One subsystem of Path2Models BMID000000141918, a genome-scale metabolic model of Corynebacterium jeikeium (strain K411): 11 reactions and 12 genes.
The model assigns no subsystems; reactions are grouped by the KEGG pathway of their KEGG reaction, so a group may be only a fragment of its pathway. Arrows are two-way because the pipeline did not curate directions.

1. glycine oxidase, EC 1.4.3.19
   2-iminoacetate <-> glycine  (intracellular)
   Genes: jk0852

2. L-cysteine:[ThiI] sulfurtransferase, EC 2.8.1.7
   L-cysteine zwitterion + [Enzyme]-cysteine <-> L-alanine zwitterion + [Enzyme]-S-sulfanylcysteine  (intracellular)
   Genes: jk0981 or jk1321

3. ATP:4-amino-2-methyl-5-phosphomethylpyrimidine phosphotransferase, EC 2.7.4.7
   2-Methyl-4-amino-5-hydroxymethylpyrimidine diphosphate + ADP <-> ATP + 4-amino-2-methyl-5-phosphonatomethylpyrimidine(2-)  (intracellular)
   Genes: jk0297

4. ATP:4-amino-5-hydroxymethyl-2-methylpyrimidine 5-phosphotransferase, EC 2.7.1.49
   H(+) + ADP + 4-amino-2-methyl-5-phosphonatomethylpyrimidine(2-) <-> ATP + 4-amino-5-hydroxymethyl-2-methylpyrimidine  (intracellular)
   Genes: jk0297

5. R03472
   4-amino-5-hydroxymethyl-2-methylpyrimidine <-> 5-amino-1-(5-phosphonato-D-ribosyl)imidazol-3-ium  (intracellular)
   Genes: jk0855

6. 2-methyl-4-amino-5-hydroxymethylpyrimidine-diphosphate:4-methyl-5-(2-phosphoethyl)-thiazole 2-methyl-4-aminopyridine-5-methenyltransferase, EC 2.5.1.3
   H(+) + 2-Methyl-4-amino-5-hydroxymethylpyrimidine diphosphate + 4-methyl-5-(2-phosphonatooxyethyl)thiazole(2-) <-> diphosphate(3-) + thiamine(1+) monophosphate(2-)  (intracellular)
   Genes: jk0854 or MetaCyc_GJ8V_303_MONOMER or MetaCyc_GJ8V_884_MONOMER

7. ATP:thiamin-phosphate phosphotransferase, EC 2.7.4.16
   ATP + thiamine(1+) monophosphate(2-) <-> ADP + Thiamine diphosphate  (intracellular)
   Genes: jk1215 or MetaCyc_GJ8V_1257_MONOMER

8. Thiamin diphosphate phosphohydrolase, EC 3.6.1.15
   H2O + Thiamine diphosphate <-> H(+) + thiamine(1+) monophosphate(2-) + phosphate  (intracellular)
   Genes: jk1215

9. 1-Deoxy-D-xylulose-5-phosphate pyruvate-lyase (carboxylating), EC 2.2.1.7
   H(+) + pyruvate + D-glyceraldehyde 3-phosphate <-> CO(2) + 1-deoxy-D-xylulose 5-phosphate(2-)  (intracellular)
   Genes: jk1078 or MetaCyc_GJ8V_1120_MONOMER

10. ATP:4-methyl-5-(2-hydroxyethyl)-thiazole 2-phosphotransferase, EC 2.7.1.50
   H(+) + ADP + 4-methyl-5-(2-phosphonatooxyethyl)thiazole(2-) <-> ATP + 5-(2-hydroxyethyl)-4-methylthiazole  (intracellular)
   Genes: MetaCyc_GJ8V_884_MONOMER

11. 2-(2-carboxy-4-methylthiazol-5-yl)ethyl phosphate isomerase, EC 5.3.99.10
   2-(2-carboxy-4-methylthiazol-5-yl)ethyl phosphate <-> (R,Z)- 2-(2-carboxy-4-methylthiazol-5(2H)-ylidene)ethyl phosphate  (intracellular)

Genes: jk1215, MetaCyc_GJ8V_1257_MONOMER, jk0852, jk0981, jk1321, jk0855, jk0297, jk0854, MetaCyc_GJ8V_303_MONOMER, MetaCyc_GJ8V_884_MONOMER, jk1078, MetaCyc_GJ8V_1120_MONOMER

Subsystem: Thiamine metabolism